workspaceTestingODEs26thAug (franciscozorrilla/Chalmers-iGEM2018): Reactions with no subsystem (part 1 of 2)
Organism: an organism or community that the file does not name
359 reactions.

- FMN + H2O <=> Phosphate + Riboflavin in the system. acid phosphatase FMN, no gene assigned.
- NADPH + Riboflavin <=> Reduced riboflavin + NADP+ in the system. reduced riboflavin NADP oxidoreductase, no gene assigned.
- 2 6,7-Dimethyl-8-(1-D-ribityl)lumazine <=> 4-(1-D-Ribitylamino)-5-aminouracil + Riboflavin in the system. riboflavin_synthase, no gene assigned.
- 3-(4-Hydroxyphenyl)pyruvate + 4-(1-D-Ribitylamino)-5-aminouracil + H2O + 2 NADP+ <=> 7,8-didemethyl-8-hydroxy-5-deazariboflavin + 2 NADPH + Ammonium + Oxalate in the system. 7 8 didemethyl 8 hydroxy 5 deazariboflavin synthetase, no gene assigned.
- 7,8-didemethyl-8-hydroxy-5-deazariboflavin + lactyl-(2)-diphospho-(5')-guanosine <=> coenzyme ferredoxin 420-0 + GMP in the system. LPPG Fo 2 phospho L lactate transferase, no gene assigned.
- coenzyme ferredoxin 420-0 + L-Glutamate + GTP <=> coenzyme ferredoxin 420-1 + GDP + Phosphate in the system. gamma F420 0 gamma L glutamate ligase, no gene assigned.
- coenzyme ferredoxin 420-1 + L-Glutamate + GTP <=> coenzyme ferredoxin 420-2 (oxidized) + GDP + Phosphate in the system. gamma F420 1 gamma L glutamate ligase, no gene assigned.
- ATP + coenzyme ferredoxin 420-2 (oxidized) <=> coenzyme F390 (adenosine) + Diphosphate in the system. coenzyme F390 synthetase ATP, no gene assigned.
- coenzyme ferredoxin 420-2 (oxidized) + GTP <=> coenzyme F390 (guanosine) + Diphosphate in the system. coenzyme F390 synthetase GTP, no gene assigned.
- coenzyme ferredoxin 420-2 (reduced) + Orotate <=> (S)-Dihydroorotate + coenzyme ferredoxin 420-2 (oxidized) in the system. dihydroorotic acid dehydrogenase f420, no gene assigned.
- (S)-Dihydroorotate + H2O <=> N-Carbamoyl-L-aspartate in the system. dihydroorotase, no gene assigned.
- L-Aspartate + Carbamoyl phosphate <=> N-Carbamoyl-L-aspartate + Phosphate in the system. aspartate_carbamoyltransferase, no gene assigned.
- coenzyme ferredoxin 420-2 (reduced) + methanophenazine (oxidized) <=> coenzyme ferredoxin 420-2 (oxidized) + methanophenazine (reduced) in the system. F420_Deydrogenase, no gene assigned.
- 2 coenzyme ferredoxin 420-2 (oxidized) + 2 H2O <=> 2 coenzyme ferredoxin 420-2 (reduced) + O2 in the system. F420H2_oxidase, no gene assigned.
- coenzyme ferredoxin 420-2 (oxidized) + N5,N10-methylene-5,6,7,8-tetrahydromethanopterin <=> coenzyme ferredoxin 420-2 (reduced) + methenyl-tetrahydrosarcinapterin in the system. coenzyme F420 dependent N 5 N 10 methenyltetrahydrosarcinapterin dehydrogenase, no gene assigned.
- coenzyme ferredoxin 420-2 (reduced) + N5,N10-methylene-5,6,7,8-tetrahydromethanopterin <=> coenzyme ferredoxin 420-2 (oxidized) + N5-methyl-tetrahydrosarcinapterin in the system. coenzyme F420 dependent N 5 N 10 methenyltetrahydrosarcinapterin reductase, no gene assigned.
- coenzyme ferredoxin 420-2 (oxidized) + NADPH <=> coenzyme ferredoxin 420-2 (reduced) + NADP+ in the system. F420 dependent NADP reductase, no gene assigned.
- coenzyme ferredoxin 420-2 (oxidized) + H2 <=> coenzyme ferredoxin 420-2 (reduced) in the system. F420 Reducing Hydrogenase, no gene assigned.
- coenzyme ferredoxin 420-2 (oxidized) + D-Glucose 6-phosphate <=> 6-phospho-D-glucono-1,5-lactone + coenzyme ferredoxin 420-2 (reduced) in the system. glucose 6 phosphate dehydrogenase F420 Dependent, no gene assigned.
- 2-Oxoglutarate + coenzyme ferredoxin 420-2 (reduced) + L-Glutamine <=> coenzyme ferredoxin 420-2 (oxidized) + 2 L-Glutamate in the system. glutamate synthase F420, no gene assigned.
- coenzyme ferredoxin 420-2 (oxidized) + L-Glutamate + GTP <=> coenzyme ferredoxin 420-3 + GDP + Phosphate in the system. gamma F420 2 gamma L glutamate ligase, no gene assigned.
- coenzyme ferredoxin 420-3 + L-Glutamate + GTP <=> coenzyme ferredoxin 420-4 + GDP + Phosphate in the system. gamma F420 3 gamma L glutamate ligase, no gene assigned.
- coenzyme ferredoxin 420-4 + L-Glutamate + GTP <=> coenzyme ferredoxin 420-5 + GDP + Phosphate in the system. gamma F420 4 gamma L glutamate ligase, no gene assigned.
- coenzyme ferredoxin 420-5 + L-Glutamate + GTP <=> coenzyme ferredoxin 420-6 + GDP + Phosphate in the system. gamma F420 5 gamma L glutamate ligase, no gene assigned.
- coenzyme ferredoxin 420-6 + L-Glutamate + GTP <=> coenzyme ferredoxin 420-7 + GDP + Phosphate in the system. gamma F420 6 gamma L glutamate ligase, no gene assigned.
- coenzyme ferredoxin 420-2 (oxidized) + Isopentenyl diphosphate + NADH <=> Dimethylallyl diphosphate + coenzyme ferredoxin 420-2 (reduced) + NAD+ in the system. isopentenyl diphosphate isomerase type3, no gene assigned.
- Dimethylallyl diphosphate + Isopentenyl diphosphate <=> Geranyl diphosphate + Diphosphate in the system. dimethylallyltranstransferase, no gene assigned.
- Geranyl diphosphate + Isopentenyl diphosphate <=> Farnesyl diphosphate + Diphosphate in the system. geranyltranstransferase, no gene assigned.
- Farnesyl diphosphate + Isopentenyl diphosphate <=> Geranylgeranyl diphosphate + Diphosphate in the system. farnesyltranstransferase, no gene assigned.
- Geranylgeranyl diphosphate + Glycerol 1-phosphate <=> (S)-3-O-geranylgeranylglyceryl phosphate + Diphosphate in the system. geranylgeranylglyceryl phosphate synthase, no gene assigned.
- coenzyme ferredoxin 420-2 (oxidized) + Isopentenyl diphosphate + NADPH <=> Dimethylallyl diphosphate + coenzyme ferredoxin 420-2 (reduced) + NADP+ in the system. isopentenyl diphosphate isomerase type3, no gene assigned.
- N2-Acetyl-L-ornithine + 2-Oxoglutarate <=> N-Acetyl-L-glutamate 5-semialdehyde + L-Glutamate in the system. acetylornithine_transaminase, no gene assigned.
- N-Acetyl-L-glutamyl 5-phosphate + NADPH <=> N-Acetyl-L-glutamate 5-semialdehyde + NADP+ + Phosphate in the system. N acetyl g glutamyl phosphate reductase, no gene assigned.
- Adenosyl cobyrinate diamide + 4 ATP + 4 L-Glutamine + 4 H2O <=> adenosyl-cobyric acid + 4 ADP + 4 L-Glutamate + 4 Phosphate in the system. adenosylcobyric acid synthase glutamine hydrolysing, no gene assigned.
- adenosyl-cobyric acid + D-1-Aminopropan-2-ol O-phosphate + ATP <=> Adenosyl cobinamide phosphate + ADP + Phosphate in the system. adenosylcobinamide phosphate synthase, no gene assigned.
- chorismate + L-Glutamine <=> Anthranilate + L-Glutamate + Pyruvate in the system. anthranilate_synthase, no gene assigned.
- Anthranilate + 5-Phospho-alpha-D-ribose 1-diphosphate <=> Diphosphate + N-(5-Phospho-D-ribosyl)anthranilate in the system. anthranilate_phosphoribosyltransferase, no gene assigned.
- L-Aspartate + ATP + L-Glutamine + H2O <=> AMP + L-Asparagine + L-Glutamate + Diphosphate in the system. asparagine synthase glutamine hydrolysing, no gene assigned.
- L-Asparagine + H2O <=> L-Aspartate + Ammonium in the system. L_asparaginase, no gene assigned.
- L-Aspartate + GTP + IMP <=> N6-(1,2-Dicarboxyethyl)-AMP + GDP + Phosphate in the system. adenylosuccinate_synthase, no gene assigned.
- N6-(1,2-Dicarboxyethyl)-AMP <=> AMP + Fumarate in the system. adenylosuccinate_lyase, no gene assigned.
- (S)-2-[5-Amino-1-(5-phospho-D-ribosyl)imidazole-4-carboxamido]succinate <=> 5-Amino-1-(5-Phospho-D-ribosyl)imidazole-4-carboxamide + Fumarate in the system. adenylosuccinate_lyase, no gene assigned.
- L-Glutamine + 5-[(5-phospho-1-deoxyribulos-1-ylamino)methylideneamino]-1-(5-phosphoribosyl)imidazole-4-carboxamide <=> 5-Amino-1-(5-Phospho-D-ribosyl)imidazole-4-carboxamide + D-erythro-1-(Imidazol-4-yl)glycerol 3-phosphate + L-Glutamate in the system. Imidazole glycerol 3 phosphate synthase, no gene assigned.
- 5-Amino-1-(5-Phospho-D-ribosyl)imidazole-4-carboxamide + ATP + Formate <=> ADP + 5-Formamido-1-(5-phospho-D-ribosyl)imidazole-4-carboxamide + Phosphate in the system. 5 formaminoimidazole 4 carboxamide 1 beta D ribofuranosyl, no gene assigned.
- D-erythro-1-(Imidazol-4-yl)glycerol 3-phosphate <=> H2O + 3-(Imidazol-4-yl)-2-oxopropyl phosphate in the system. imidazoleglycerol phosphate dehydratase, no gene assigned.
- L-Glutamate + 3-(Imidazol-4-yl)-2-oxopropyl phosphate <=> 2-Oxoglutarate + L-Histidinol phosphate in the system. histidinol phosphate transaminase, no gene assigned.
- 2-Oxoglutarate + NADH <=> (S)-2-Hydroxyglutarate + NAD+ in the system. S alpha hydroxyglutarate dehydrogenase, no gene assigned.
- Acetyl-CoA + 2-Oxoglutarate <=> CoA + trans-homoaconitate in the system. alpha ketoglutarate CoA ligase, no gene assigned.
- L-Glutamate + H2O + NAD+ <=> 2-Oxoglutarate + NADH + Ammonium in the system. glutamate dehydrogenase NAD, no gene assigned.
- 2-Oxoglutarate + NADPH + Ammonium <=> L-Glutamate + H2O + NADP+ in the system. glutamate dehydrogenase NADP, no gene assigned.
- 2 ATP + CO2 + L-Glutamine + H2O <=> 2 ADP + Carbamoyl phosphate + L-Glutamate + Phosphate in the system. carbamoyl phosphate synthase glutamine hydrolysing, no gene assigned.
- Carbamoyl phosphate + Ornithine <=> L-Citrulline + Phosphate in the system. ornithine_carbamoyltransferase, no gene assigned.
- ATP + L-Glutamine + H2O + UTP <=> ADP + CTP + L-Glutamate + Phosphate in the system. CTP synthase glutamine, no gene assigned.
- ATP + Ammonium + UTP <=> ADP + CTP + Phosphate in the system. CTP synthase NH3, no gene assigned.
- ADP + CTP <=> ATP + CDP in the system. nucleoside diphosphate kinase ATP CDP, no gene assigned.
- ADP + CDP <=> ATP + CMP in the system. cytidylate kinase CMP, no gene assigned.
- CTP + H2O <=> CDP + Phosphate in the system. nucleoside triphosphatase CTP, no gene assigned.
- D-4'-Phosphopantothenate + CTP + L-Cysteine <=> N-((R)-4-Phosphopantothenoyl)-L-cysteine + CMP + Diphosphate in the system. phosphopantothenate cysteine ligase, no gene assigned.
- N-((R)-4-Phosphopantothenoyl)-L-cysteine <=> CO2 + Pantetheine 4'-phosphate in the system. phosphopantothenoylcysteine_decarboxylase, no gene assigned.
- ATP + Pantetheine 4'-phosphate <=> Dephospho-CoA + Diphosphate in the system. pantetheine phosphate adenylyltransferase, no gene assigned.
- ATP + Dephospho-CoA <=> ADP + CoA in the system. dephospho CoA kinase, no gene assigned.
- CMP-N-acetylneuraminate + Diphosphate <=> N-Acetylneuraminate + CTP in the system. CTP N acetylneuraminate cytidylyltransferase, no gene assigned.
- CTP + Reduced thioredoxin <=> dCTP + H2O + Oxidized thioredoxin in the system. ribonucleoside triphosphate reductase CTP, no gene assigned.
- dCTP + H2O <=> dUTP + Ammonium in the system. dCTP_deaminase, no gene assigned.
- ADP + dUTP <=> ATP + dUDP in the system. nucleoside diphosphate kinase ATP dUDP, no gene assigned.
- dUTP + H2O <=> dUDP + Phosphate in the system. nucleoside triphosphatase dUTP, no gene assigned.
- ADP + dUDP <=> ATP + dUMP in the system. uridylate kinase dUMP, no gene assigned.
- dUMP + 5,10-Methylenetetrahydrofolate <=> 7,8-Dihydrofolate + dTMP in the system. thymidylate_synthase, no gene assigned.
- ATP + Dihydropteroate + L-Glutamate <=> ADP + 7,8-Dihydrofolate + Phosphate in the system. dihydrofolate_synthase, no gene assigned.
- Reduced thioredoxin + UTP <=> dUTP + H2O + Oxidized thioredoxin in the system. ribonucleoside triphosphate reductase UTP, no gene assigned.
- ATP + Reduced thioredoxin <=> dATP + H2O + Oxidized thioredoxin in the system. ribonucleoside triphosphate reductase ATP, no gene assigned.
- ADP + dATP <=> ATP + dADP in the system. nucleoside diphosphate kinase ATP dADP, no gene assigned.
- dATP + H2O <=> dADP + Phosphate in the system. nucleoside triphosphatase dATP, no gene assigned.
- 0.5621 L-Alanine + 0.3237 L-Arginine + 0.2638 L-Asparagine + 0.2638 L-Aspartate + 50.2 ATP + 0.1002 L-Cysteine + 0.0331 dATP + 0.0215 dGTP + 0.288 L-Glutamine + 0.288 L-Glutamate + 0.6704 Glycine + 0.2222 GTP + 50.2 H2O + 0.3179 L-Isoleucine + 0.493 L-Leucine + 0.3755 L-Lysine + 0.1682 L-Methionine + 0.2027 L-Phenylalanine + 0.2419 L-Proline + 0.2361 L-Serine + 0.2776 L-Threonine + 0.1509 L-Tyrosine + 0.4631 L-Valine => 50.2 ADP + 0.5 Methane + 50.2 Phosphate + Biomass_msi in the system. biomassMsi, no gene assigned.
- GTP + Reduced thioredoxin <=> dGTP + H2O + Oxidized thioredoxin in the system. ribonucleoside triphosphate reductase GTP, no gene assigned.
- ADP + dGTP <=> ATP + dGDP in the system. nucleoside diphosphate kinase ATP dGDP, no gene assigned.
- dGTP + H2O <=> dGDP + Phosphate in the system. nucleoside triphosphatase dGTP, no gene assigned.
- NADPH + Oxidized thioredoxin <=> NADP+ + Reduced thioredoxin in the system. thioredoxin reductase NADPH, no gene assigned.
- ADP + dCTP <=> ATP + dCDP in the system. nucleoside diphosphate kinase ATP dCDP, no gene assigned.
- ADP + dCDP <=> ATP + dCMP in the system. cytidylate kinase dCMP, no gene assigned.
- dCTP + H2O <=> dCDP + Phosphate in the system. nucleoside triphosphatase dCTP, no gene assigned.
- N-Acetyl-D-mannosamine + H2O + Phosphoenolpyruvate <=> N-Acetylneuraminate + Phosphate in the system. phosphoenolpyruvate N acetyl D mannosamine, no gene assigned.
- 2 ATP + Cobyrinate + 2 L-Glutamine + H2O <=> 2 ADP + Cob(II)yrinate a,c diamide + 2 L-Glutamate + Diphosphate in the system. Cob II yrinate a c diamide synthase glutamine hydrolysing, no gene assigned.
- ATP + H2O + Hydrogenobyrinate a,c diamide <=> ADP + Cob(II)yrinate a,c diamide + Phosphate in the system. cobaltochelatase, no gene assigned.
- D-Fructose 6-phosphate + L-Glutamine <=> D-Glucosamine 6-phosphate + L-Glutamate in the system. glutamine fructose 6 phosphate transaminase, no gene assigned.
- D-Glucosamine 1-phosphate <=> D-Glucosamine 6-phosphate in the system. phosphoglucosamine_mutase, no gene assigned.
- ATP + L-Glutamate + Ammonium <=> ADP + L-Glutamine + Phosphate in the system. glutamine_synthetase, no gene assigned.
- ATP + L-Glutamine + L Glutamyl tRNA Gln + H2O <=> ADP + L-Glutaminyl-tRNA(Gln) + L-Glutamate + Phosphate in the system. glutamyl tRNA Gln amidotransferase, no gene assigned.
- L-Glutamate <=> 4-Aminobutanoate + CO2 in the system. Glutamate_Decarboxylase, no gene assigned.
- L-Glutamine + H2O + 5-Phospho-alpha-D-ribose 1-diphosphate <=> L-Glutamate + Diphosphate + 5-Phospho-beta-D-ribosylamine in the system. glutamine phosphoribosyldiphosphate amidotransferase, no gene assigned.
- ATP + L-Glutamate + tRNA (Glu) <=> AMP + L-Glutamyl-tRNA(Glu) + Diphosphate in the system. Glutamyl tRNA synthetase, no gene assigned.
- L-Glutamyl-tRNA(Glu) + NADPH <=> L-Glutamate 1-semialdehyde + NADP+ + tRNA (Glu) in the system. glutamyl tRNA reductase, no gene assigned.
- L-Glutamate 1-semialdehyde <=> 5-Amino-4-oxopentanoate in the system. glutamate 1 semialdehyde aminotransferase, no gene assigned.
- 2 5-Amino-4-oxopentanoate <=> 2 H2O + Porphobilinogen in the system. porphobilinogen_synthase, no gene assigned.
- H2O + 4 Porphobilinogen <=> Hydroxymethylbilane + 4 Ammonium in the system. hydroxymethylbilane_synthase, no gene assigned.
- Hydroxymethylbilane <=> H2O + Uroporphyrinogen III in the system. uroporphyrinogen III synthase, no gene assigned.
- 2 S-Adenosyl-L-methionine + Uroporphyrinogen III <=> 2 S-Adenosyl-L-homocysteine + dihydrosirohydrochlorin in the system. uroporphyrinogen_methyltransferase, no gene assigned.
- Adenosine + L-Homocysteine <=> S-Adenosyl-L-homocysteine + H2O in the system. adenosylhomocysteinase, no gene assigned.
- S-Adenosyl-L-methionine + cobalt-precorrin 2 <=> S-Adenosyl-L-homocysteine + cobalt-precorrin 3 in the system. precorrin 2 C20 methyltransferase, no gene assigned.
- S-Adenosyl-L-methionine + cobalt-precorrin 3 <=> S-Adenosyl-L-homocysteine + cobalt-precorrin 4 in the system. precorrin 3B C17 methyltransferase, no gene assigned.
- S-Adenosyl-L-methionine + cobalt-precorrin 4 <=> S-Adenosyl-L-homocysteine + cobalt-precorrin 5 in the system. precorrin 4 C11 methyltransferase, no gene assigned.
- S-Adenosyl-L-methionine + cobalt-precorrin 5 + H2O <=> Acetaldehyde + S-Adenosyl-L-homocysteine + cobalt-precorrin 6 in the system. precorrin 5 C1 methyltransferase, no gene assigned.
- Acetaldehyde + NADPH <=> Ethanol + NADP+ in the system. alcohol dehydrogenase ethanol NADP, no gene assigned.
- Acetaldehyde + H2O + NAD+ <=> Acetate + NADH in the system. aldehyde dehydrogenase acetaldehyde NAD, no gene assigned.
- O-Acetyl-L-homoserine + Hydrogen sulfide <=> Acetate + L-Homocysteine in the system. O acetylhomoserine thiol lyase, no gene assigned.
- Acetate + L-Cysteine <=> O-Acetyl-L-serine + Hydrogen sulfide in the system. cysteine synthase reversible, no gene assigned.
- Acetyl-CoA + L-Serine <=> O-Acetyl-L-serine + CoA in the system. serine O acetyltransferase, no gene assigned.
- Biotin + Hydrogen sulfide <=> Dethiobiotin + 2 Sulfur in the system. biotin_synthase, no gene assigned.
- L-Cysteine + H2O <=> Hydrogen sulfide + Ammonium + Pyruvate in the system. Cysteine_Desulfhydrase, no gene assigned.
- 2-Oxobutanoate + Pyruvate <=> (S)-2-Aceto-2-hydroxybutanoate + CO2 in the system. 2 aceto 2 hydroxybutanoate synthase, no gene assigned.
- (S)-2-Aceto-2-hydroxybutanoate + NADPH <=> (R)-2,3-Dihydroxy-3-methylpentanoate + NADP+ in the system. ketol acid reductoisomerase 2 Acetolactate, no gene assigned.
- (R)-2,3-Dihydroxy-3-methylpentanoate <=> (S)-3-Methyl-2-oxopentanoate + H2O in the system. Dihydroxy acid dehydratase 2 3 dihydroxy 3 methylpentanoate, no gene assigned.
- 2-Oxoglutarate + L-Isoleucine <=> (S)-3-Methyl-2-oxopentanoate + L-Glutamate in the system. isoleucine_transaminase, no gene assigned.
- ATP + L-Glutamate + tRNA(Gln) <=> AMP + L Glutamyl tRNA Gln + Diphosphate in the system. Glutamyl tRNA synthetase Gln, no gene assigned.
- ATP + L-Glutamine + H2O + Xanthosine 5'-phosphate <=> AMP + L-Glutamate + GMP + Diphosphate in the system. GMP_synthase, no gene assigned.
- 2-Oxoglutarate + L-Leucine <=> 4-Methyl-2-oxopentanoate + L-Glutamate in the system. leucine_transaminase, no gene assigned.
- ATP + Deamino-NAD+ + L-Glutamine + H2O <=> AMP + L-Glutamate + NAD+ + Diphosphate in the system. NAD synthase glutamine hydrolysing, no gene assigned.
- N2-Acetyl-L-ornithine + L-Glutamate <=> N-Acetyl-L-glutamate + Ornithine in the system. ornithine_transacetylase, no gene assigned.
- Ornithine <=> Ammonium + L-Proline in the system. ornithine_cyclodeaminase, no gene assigned.
- ATP + L-Proline + tRNA(Pro) <=> AMP + Diphosphate + L-Prolyl-tRNA(Pro) in the system. Prolyl tRNA synthetase, no gene assigned.
- 2-Oxoglutarate + L-Phenylalanine <=> L-Glutamate + Phenylpyruvate in the system. phenylalanine_transaminase, no gene assigned.
- ATP + N2-Formyl-N1-(5-phospho-D-ribosyl)glycinamide + L-Glutamine + H2O <=> ADP + 2-(Formamido)-N1-(5-phospho-D-ribosyl)acetamidine + L-Glutamate + Phosphate in the system. phosphoribosylformylglycinamidine_synthase, no gene assigned.
- ATP + 2-(Formamido)-N1-(5-phospho-D-ribosyl)acetamidine <=> ADP + 5-amino-1-(5-phospho-D-ribosyl)imidazole + Phosphate in the system. phosphoribosylaminoimidazole_synthase, no gene assigned.
- 5-amino-1-(5-phospho-D-ribosyl)imidazole <=> 4-Amino-5-hydroxymethyl-2-methylpyrimidine + Glycolaldehyde + Phosphate in the system. 4 amino 5 hydroxymethyl 2 methylpyrimidine synthetase, no gene assigned.
- 4-Amino-5-hydroxymethyl-2-methylpyrimidine + ATP <=> 4-Amino-2-methyl-5-phosphomethylpyrimidine + ADP in the system. hydroxymethylpyrimidine kinase ATP, no gene assigned.
- 4-Amino-2-methyl-5-phosphomethylpyrimidine + ATP <=> 2-Methyl-4-amino-5-hydroxymethylpyrimidine diphosphate + ADP in the system. phosphomethylpyrimidine_kinase, no gene assigned.
- 2-Methyl-4-amino-5-hydroxymethylpyrimidine diphosphate + 4-Methyl-5-(2-phosphoethyl)-thiazole <=> Diphosphate + Thiamin monophosphate in the system. thiamine phosphate diphosphorylase, no gene assigned.
- ADP + Thiamine diphosphate <=> ATP + Thiamin monophosphate in the system. thiamine phosphate kinase, no gene assigned.
- 5-amino-1-(5-phospho-D-ribosyl)imidazole + ATP + Bicarbonate <=> 5-phosphoribosyl-5-carboxyaminoimidazole + ADP + Phosphate in the system. phosphoribosylaminoimidazole_carboxylase, no gene assigned.
- 5-amino-1-(5-phospho-D-ribosyl)imidazole-4-carboxylate <=> 5-phosphoribosyl-5-carboxyaminoimidazole in the system. phosphoribosylaminoimidazole carboxylase mutase rxn, no gene assigned.
- ADP + 2-(Formamido)-N1-(5-phospho-D-ribosyl)acetamidine + L-Glutamate + Phosphate <=> ATP + N2-Formyl-N1-(5-phospho-D-ribosyl)glycinamide + L-Glutamine + H2O in the system. 5 Phosphoribosylformylglycinamide L glutamine amido ligase, no gene assigned.
- N-Succinyl-L-glutamate + H2O <=> L-Glutamate + Succinate in the system. N succinyl L glutamate amidohydrolase, no gene assigned.
- 2-Oxoglutarate + L-Tryptophan <=> L-Glutamate + Indolepyruvate in the system. tryptophan_transaminase, no gene assigned.
- 2-Oxoglutarate + L-Tyrosine <=> 3-(4-Hydroxyphenyl)pyruvate + L-Glutamate in the system. tyrosine_transaminase, no gene assigned.
- 3-(4-Hydroxyphenyl)pyruvate + CoA + 2 ferredoxin (oxidized) 2[4Fe-4S] <=> CO2 + 2 ferredoxin (reduced) 2[4Fe-4S] + 4-Hydroxyphenylacetyl-CoA in the system. indolepyruvate ferredoxin oxidoreductase hydroxyphenylpyvurate, no gene assigned.
- CO2 + 2 ferredoxin (reduced) 2[4Fe-4S] + methanofuran_b <=> 2 ferredoxin (oxidized) 2[4Fe-4S] + formylmethanofuran_b + H2O in the system. formylmethanofuran dehydrogenase b, no gene assigned.
- CO2 + 2 ferredoxin (reduced) 2[4Fe-4S] + S-2-(indol-3-yl)acetyl-CoA <=> CoA + 2 ferredoxin (oxidized) 2[4Fe-4S] + Indolepyruvate in the system. indolepyruvate ferredoxin oxidoreductase, no gene assigned.
- CO2 + 2 ferredoxin (reduced) 2[4Fe-4S] + Phenylacetyl-CoA <=> CoA + 2 ferredoxin (oxidized) 2[4Fe-4S] + Phenylpyruvate in the system. indolepyruvate ferredoxin oxidoreductase phenylpyvurate, no gene assigned.
- 2-Oxobutanoate + CoA + 2 ferredoxin (oxidized) 2[4Fe-4S] <=> CO2 + 2 ferredoxin (reduced) 2[4Fe-4S] + Propanoyl-CoA in the system. pyruvate_synthase, no gene assigned.
- 3-Methyl-2-oxobutanoate + CoA + 2 ferredoxin (oxidized) 2[4Fe-4S] <=> CO2 + 2 ferredoxin (reduced) 2[4Fe-4S] + Isobutyryl-CoA in the system. 2 oxoisovalerate ferredoxin reductase, no gene assigned.
- ATP + CoA + Propionate (n-C3:0) <=> AMP + Propanoyl-CoA + Diphosphate in the system. acetyl CoA synthase propionate, no gene assigned.
- Prephenate <=> CO2 + H2O + Phenylpyruvate in the system. prephenate_dehydratase, no gene assigned.
- formylmethanofuran_b + tetrahydrosarcinapterin <=> formyltetrahydrosarcinapterin + methanofuran_b in the system. formylmethanofuran H4SPT N formyltransferase b, no gene assigned.
- H2O + methenyl-tetrahydrosarcinapterin <=> formyltetrahydrosarcinapterin in the system. Methenyl H4SPt cyclohydrolase, no gene assigned.
- methanofuran_b + Formate <=> formylmethanofuran_b + H2O in the system. Formylmethanofuran acceptor oxidoreductase, no gene assigned.
- 4-Hydroxyphenylacetate + ATP + CoA <=> AMP + 4-Hydroxyphenylacetyl-CoA + Diphosphate in the system. phenylacetate CoA ligase hydroxyphenylacetate, no gene assigned.
- NAD+ + Prephenate <=> 3-(4-Hydroxyphenyl)pyruvate + CO2 + NADH in the system. prephenate_dehydrogenase, no gene assigned.
- 2-Oxoglutarate + L-Valine <=> 3-Methyl-2-oxobutanoate + L-Glutamate in the system. valine_transaminase, no gene assigned.
- ATP + L-Glutamate + 5,6,7,8-tetrahydromethanopterin <=> ADP + tetrahydrosarcinapterin + Phosphate in the system. tetrahydromethanopterin glutamate lyase (ATP), no gene assigned.
- coenzyme m + N5-methyl-tetrahydrosarcinapterin <=> tetrahydrosarcinapterin + methylcoenzyme m in the system. Methyl H4SPT coenzyme M methyltransferase, no gene assigned.
- L-Glutamate + GTP + 5,6,7,8-tetrahydromethanopterin <=> GDP + tetrahydrosarcinapterin + Phosphate in the system. tetrahydromethanopterin glutamate lyase (GTP), no gene assigned.
- coenzyme m + Methanol <=> H2O + methylcoenzyme m in the system. Methanol coenzyme M methyltransferase, no gene assigned.
- coenzyme b + methylcoenzyme m => Methane + heterodisulfide in the system. Methyl coenzyme M reductase, no gene assigned.
- heterodisulfide + methanophenazine (reduced) <=> coenzyme b + coenzyme m + methanophenazine (oxidized) in the system. Heterodisulphide_reductase, no gene assigned.
- coenzyme m + Dimethyl sulfide <=> Methanethiol + methylcoenzyme m in the system. Methylthiol coenzyme M methyltransferase, no gene assigned.
- H2O + L-Methionine <=> 2-Oxobutanoate + Methanethiol + Ammonium in the system. methionine g lyase, no gene assigned.
- 5,6,7,8-tetrahydromethanopterin + methylcoenzyme m <=> 5-Methyl-5,6,7,8-tetrahydromethanopterin + coenzyme m in the system. 5 Methyl 5 6 7 8 tetrahydromethanopterin 2 mercaptoethanesulfonate, no gene assigned.
- 2-sulfoacetaldehyde <=> coenzyme m in the system. SRXN, no gene assigned.
- (R)-2,3-Dihydroxy-3-methylbutanoate <=> 3-Methyl-2-oxobutanoate + H2O in the system. dihydroxy acid dehydratase 2 3 dihydroxy 3 methylbutanoate, no gene assigned.
- 3-Methyl-2-oxobutanoate + Acetyl-CoA + H2O <=> 3-Carboxy-3-hydroxy-4-methylpentanoate + CoA in the system. 2 isopropylmalate synthase, no gene assigned.
- 2-Isopropylmaleate + H2O <=> 3-Carboxy-3-hydroxy-4-methylpentanoate in the system. 2 isopropylmalate hydratase, no gene assigned.
- L-Homocysteine + Succinate <=> Sulfide + O-Succinyl-L-homoserine in the system. O4 succinyl L homoserine hydrogen sulfide, no gene assigned.
- H2O + NAD+ + Succinic semialdehyde <=> NADH + Succinate in the system. succinate semialdehyde dehydrogenase NAD, no gene assigned.
- H2O + NADP+ + Succinic semialdehyde <=> NADPH + Succinate in the system. succinate semialdehyde dehydrogenase NADP, no gene assigned.
- Adenosine-GDP-cobinamide + N1-(alpha-D-ribosyl)-5-hydroxybenzimidazole <=> Adenosylcobalamin-HBI + GMP in the system. Adenosylcobalamin 5 phosphate synthase, no gene assigned.
- ATP + Ammonium + Xanthosine 5'-phosphate <=> AMP + GMP + Diphosphate in the system. GMP_synthase, no gene assigned.
- Guanine + 5-Phospho-alpha-D-ribose 1-diphosphate <=> GMP + Diphosphate in the system. guanine_phosphoribosyltransferase, no gene assigned.
- 2 Pyruvate <=> (S)-2-Acetolactate + CO2 in the system. acetolactate_synthase, no gene assigned.
- (S)-2-Acetolactate + NADPH <=> (R)-2,3-Dihydroxy-3-methylbutanoate + NADP+ in the system. ketol acid reductoisomerase 2 3 dihydroxy 3 methylbutanoate, no gene assigned.
- L-Aspartate 4-semialdehyde + Pyruvate <=> 2,3-Dihydrodipicolinate + 2 H2O in the system. dihydrodipicolinate_synthase, no gene assigned.
- 2,3-Dihydrodipicolinate + NADPH <=> NADP+ + 2,3,4,5-Tetrahydrodipicolinate in the system. dihydrodipicolinate reductase NADPH, no gene assigned.
- Methylglyoxal + H2O + NAD+ <=> NADH + Pyruvate in the system. Pyruvaldehyde NAD oxidoreductase;, no gene assigned.
- 2-Hydroxyethylenedicarboxylate <=> CO2 + Pyruvate in the system. L serine ammonia lyase, no gene assigned.
- NADH + Pyruvate <=> (R)-Lactate + NAD+ in the system. R 2 Hydroxy acid acceptor 2 oxidoreductase, no gene assigned.